Lactobacillus plantarum strain TMW 1.1623 (Tjmoutinho/Lactobacillus): Sphingolipid metabolism
Organism: Lactiplantibacillus plantarum
4 reactions and 3 genes.
The model file names no subsystems; reactions are grouped by the subsystem or pathway that their identifiers have in BiGG, VMH, KEGG or MetaCyc, so a group may be only a fragment of its pathway.

1. beta-D-Galactosyl-1,4-beta-D-glucosylceramide galactohydrolase (rxn11567_c), EC 3.2.1.23
   H2O + LacCer <-> Galactose + Glucocerebroside  (cytosol)
   Genes: 1590_._472_._peg_._2944

2. beta-D-Galactosyl-1,4-beta-D-glucosylceramide galactohydrolase (rxn02409_c), EC 3.2.1.23
   H2O + LacCer <-> beta D-Galactose + Glucocerebroside  (cytosol)
   Genes: 1590_._472_._peg_._2944

3. Sphingomyelin cholinephosphohydrolase (rxn01844_c), EC 3.1.4.12
   H2O + Sphingomyelin <-> H+ + Ceramide + Phosphocholine  (cytosol)
   Genes: 1590_._472_._peg_._2885

4. CDPcholine:sphingosine cholinephosphotransferase (rxn01414_c), EC 2.7.8.10
   CDPcholine + Sphingoid <-> CMP + H+ + Sphingosyl-phosphocholine  (cytosol)
   Genes: 1590_._472_._peg_._1533

Genes: 1590_._472_._peg_._2944, 1590_._472_._peg_._2885, 1590_._472_._peg_._1533